A KEGG organism pathway
Organism: Ralstonia pickettii 12D (Prokaryotes > Bacteria > Betaproteobacteria > Ralstonia)
Projected from a reference pathway through KEGG orthologs, so not all of it need apply to this organism.

## Reactions
  D-Mannose 6-phosphate <=> D-Mannose 1-phosphate (R01818, EC 5.4.2.8). Catalysed by phosphomannomutase / phosphoglucomutase: Rpic12D_0600.
  D-Fructose 6-phosphate => D-Fructose 1,6-bisphosphate. ATP + D-Fructose 6-phosphate <=> ADP + D-Fructose 1,6-bisphosphate (R00756, EC 2.7.1.11). Catalysed by 6-phosphofructokinase 2: Rpic12D_4520.
  D-Fructose 1,6-bisphosphate => D-Fructose 6-phosphate. D-Fructose 1,6-bisphosphate + H2O <=> D-Fructose 6-phosphate + Orthophosphate (R00762, EC 3.1.3.11). Catalysed by fructose-1,6-bisphosphatase I: Rpic12D_1943.
  D-Fructose 1,6-bisphosphate <=> D-Glyceraldehyde 3-phosphate. D-Fructose 1,6-bisphosphate <=> Glycerone phosphate + D-Glyceraldehyde 3-phosphate (R01068, EC 4.1.2.13). Catalysed by fructose-bisphosphate aldolase, class II: Rpic12D_0480.
  D-Glyceraldehyde 3-phosphate <=> Glycerone phosphate (R01015, EC 5.3.1.1). Catalysed by triosephosphate isomerase (TIM): Rpic12D_1893.
  D-Fructose 1-phosphate <=> Glycerone phosphate + D-Glyceraldehyde (R02568, EC 4.1.2.13). Catalysed by fructose-bisphosphate aldolase, class II: Rpic12D_0480.
  D-Fructose 1-phosphate => D-Fructose 1,6-bisphosphate. ATP + D-Fructose 1-phosphate <=> ADP + D-Fructose 1,6-bisphosphate (R13203, EC 2.7.1.56). Catalysed by 1-phosphofructokinase: Rpic12D_2744.
  D-Fructose => D-Fructose 1-phosphate. Protein N(pi)-phospho-L-histidine + D-Fructose <=> Protein histidine + D-Fructose 1-phosphate (R03232, EC 2.7.1.202). Catalysed by fructose PTS system EIIBC or EIIC component: Rpic12D_2745.
  D-Mannose => D-Mannose 6-phosphate. Protein N(pi)-phospho-L-histidine + D-Mannose <=> Protein histidine + D-Mannose 6-phosphate (R02630, EC 2.7.1.191). Catalysed by mannose PTS system EIIA component: Rpic12D_0221.
  (Alginate)n <=> Oligouronide with 4-deoxy-alpha-L-erythro-hex-4-enopyranuronosyl group (R03706, EC 4.2.2.3). Catalysed by poly(beta-D-mannuronate) lyase: Rpic12D_3248.
  2,4-Diketo-3-deoxy-L-fuconate => (S)-Lactate. 2,4-Diketo-3-deoxy-L-fuconate + H2O <=> (S)-Lactate + Pyruvate (R10691, EC 3.7.1.26). Catalysed by 2,4-didehydro-3-deoxy-L-rhamnonate hydrolase: Rpic12D_4131.

Name of this pathway: Fructose and mannose metabolism - Ralstonia pickettii 12D
KEGG pathway rpf00051
Class: Metabolism > Carbohydrate metabolism
